Mergem of Model Exported from COBRA Toolbox translated to bigg (mergem v1.1.0) (felipeg210303/GEMcompare): Transport, Nuclear
Organism: an organism or community that the file does not name
3 reactions and 1 gene.
The model file names no subsystems; reactions are grouped by the subsystem or pathway that their identifiers have in BiGG, VMH, KEGG or MetaCyc, so a group may be only a fragment of its pathway.

1. Deoxycytidine exchange
   Deoxycytidine ->  (extracellular space)
   Genes: EX

2. GMP exchange
   GMP ->  (extracellular space)
   Genes: EX

3. GTP exchange
   GTP ->  (extracellular space)
   Genes: EX